Vitamin B2 metabolism in Streptococcus gallolyticus subsp. gallolyticus ATCC 43143
Subsystem of AGORA 1.03 Streptococcus gallolyticus subsp. gallolyticus ATCC 43143, a genome-scale metabolic model of Streptococcus gallolyticus subsp. gallolyticus ATCC 43143. It holds 13 reactions and 12 genes.

- D-ribulose 5-phosphate(2-) => 3,4-dihydroxy-2-butanone 4-phosphate + Formate + H+ in the cytosol. 3,4-Dihydroxy-2-butanone-4-phosphate synthase (EC 4.1.99.12), encoded by 981539.3.peg.674.
- 4-(1-D-Ribitylamino)-5-aminouracil + 3,4-dihydroxy-2-butanone 4-phosphate => 6,7-Dimethyl-8-(1-D-ribityl)lumazine + 2 H2O + phosphate in the cytosol. riboflavin synthase (EC 2.5.1.78, 2.5.1.9), encoded by 981539.3.peg.675.
- 2 6,7-Dimethyl-8-(1-D-ribityl)lumazine => 4-(1-D-Ribitylamino)-5-aminouracil + Riboflavin in the cytosol. riboflavin synthase (EC 2.5.1.9), encoded by 981539.3.peg.673.
- H+ + NADH + Riboflavin => NAD+ + Reduced riboflavin in the cytosol. flavin reductase (NAD) (EC 1.5.1.36, 1.5.1.41), encoded by g.3836.peg.1191.
- ATP + Riboflavin => ADP + FMN + H+ in the cytosol. Riboflavin Kinase (EC 2.7.1.26), encoded by 981539.3.peg.1153.
- ATP + FMN + H+ => FAD + Diphosphate in the cytosol. FMN Adenylyltransferase (EC 2.7.7.2), encoded by 981539.3.peg.1153.
- 4 Fe2+ + 4 H+ + O2 => 4 Fe3+ + 2 H2O in the cytosol. Ferroxidase (EC 1.16.3.1), encoded by g.3836.peg.1095.
- GTP + 3 H2O => 2,5-Diamino-6-hydroxy-4-(5-phosphoribosylamino)-pyrimidine + Formate + 2 H+ + Diphosphate in the cytosol. GTP cyclohydrolase II, encoded by g.3836.peg.1593.
- 2,5-Diamino-6-hydroxy-4-(5-phosphoribosylamino)-pyrimidine + H2O + H+ => 5-Amino-6-(5-phosphoribosylamino)uracil + Ammonium in the cytosol. diaminohydroxyphosphoribosylaminopyrimidine deaminase, encoded by g.3836.peg.1296 and g.3836.peg.1296.
- 5-Amino-6-(5-phosphoribosylamino)uracil + H+ + NADPH => 5-Amino-6-(5-phosphoribitylamino)uracil + NADP+ in the cytosol. 5-amino-6-(5-phosphoribosylamino)uracil reductase (EC 1.1.1.193), encoded by 981539.3.peg.672.
- GTP + 3 H2O => 2,5-Diamino-6-(ribosylamino)-4-(3H)-pyrimidinone 5-phosphate + Formate + 2 H+ + Diphosphate in the cytosol. GTP cyclohydrolase II (25drapp) (EC 3.5.4.25), encoded by 981539.3.peg.674.
- 2,5-Diamino-6-(ribosylamino)-4-(3H)-pyrimidinone 5-phosphate + H2O + H+ => 5-Amino-6-(5-phosphoribosylamino)uracil + Ammonium in the cytosol. diaminohydroxyphosphoribosylaminopryrimidine deaminase (25drapp) (EC 3.5.4.26), encoded by 981539.3.peg.672.
- ATP + GTP => AMP + Guanosine 3-diphosphate 5-triphosphate + H+ in the cytosol. GTP diphosphokinase (EC 2.7.6.5), encoded by g.3836.peg.1343 or (g.3836.peg.396 or g.3836.peg.478).